Biosynthesis of unsaturated fatty acids in Escherichia coli
Subsystem of Escherichia_coli_str__K-12_substr__MG1655_SEED_model (Waschina/gapseqEval), a genome-scale metabolic model of Escherichia coli. It holds 10 reactions and 2 genes.
The model file names no subsystems; reactions are grouped by the subsystem or pathway that their identifiers have in BiGG, VMH, KEGG or MetaCyc, so a group may be only a fragment of its pathway.

- H2O + (7Z,10Z,13Z,16Z)-Docosatetraenoyl-CoA <-> CoA + 2 H+ + Adrenic acid in the cytosol_0. rxn11726 (EC 3.1.2.-), encoded by fig|511145.696.peg.3553 or fig|511145.696.peg.1633.
- H2O + Nervonoyl-CoA <-> CoA + 2 H+ + Nervonic acid in the cytosol_0. rxn11723 (EC 3.1.2.-), encoded by fig|511145.696.peg.1633 or fig|511145.696.peg.3553.
- H2O + (7Z,10Z,13Z,16Z,19Z)-Docosapentaenoyl-CoA <-> CoA + 2 H+ + Docosapentaenoic acid in the cytosol_0. rxn11724 (EC 3.1.2.-), encoded by fig|511145.696.peg.3553 or fig|511145.696.peg.1633.
- H2O + Icosenoyl-CoA <-> CoA + 2 H+ + Icosenoic acid in the cytosol_0. rxn11721 (EC 3.1.2.-), encoded by fig|511145.696.peg.3553 or fig|511145.696.peg.1633.
- H2O + Behenoyl-CoA <-> CoA + H+ + Docosanoate in the cytosol_0. rxn11719 (EC 3.1.2.-), encoded by fig|511145.696.peg.3553 or fig|511145.696.peg.1633.
- H2O + Docosenoyl-CoA <-> CoA + 2 H+ + Erucic acid in the cytosol_0. rxn11722 (EC 3.1.2.-), encoded by fig|511145.696.peg.1633 or fig|511145.696.peg.3553.
- H2O + (13Z,16Z)-Docosadi-13,16-enoyl-CoA <-> CoA + 2 H+ + 13,16-Docosadienoic acid in the cytosol_0. rxn11801 (EC 3.1.2.-), encoded by fig|511145.696.peg.1633 or fig|511145.696.peg.3553.
- H2O + (11Z,14Z,17Z)-Icosatrienoyl-CoA <-> CoA + 2 H+ + ETA in the cytosol_0. rxn11727 (EC 3.1.2.-), encoded by fig|511145.696.peg.3553 or fig|511145.696.peg.1633.
- H2O + Lignoceroyl-CoA <-> CoA + 2 H+ + tetracosanoate in the cytosol_0. rxn11720 (EC 3.1.2.-), encoded by fig|511145.696.peg.3553 or fig|511145.696.peg.1633.
- H2O + (11Z,14Z)-Icosadienoyl-CoA <-> CoA + 2 H+ + Icosadienoic acid in the cytosol_0. rxn11725 (EC 3.1.2.-), encoded by fig|511145.696.peg.3553 or fig|511145.696.peg.1633.